Transport, periplasmatic in Escherichia coli KTE111 (part 4 of 6)
Subsystem of AGORA2 Escherichia coli KTE111, a genome-scale metabolic model of Escherichia coli KTE111, version 2.01. It holds 1153 reactions.

- ATP [cytosol] + Glycyl-L-asparagine [periplasm] + Water [cytosol] → ADP [cytosol] + Glycyl-L-asparagine [cytosol] + proton [cytosol] + hydrogenphosphate [cytosol]. Glycyl-L-asparagine transport via ABC system, periplasmatic, no gene assigned.
- Glycyl-L-aspartate [extracellular space] ⇌ Glycyl-L-aspartate [periplasm]. Glycyl-L-aspartate diffusion extracellular to periplasm, no gene assigned.
- ATP [cytosol] + Glycyl-L-aspartate [periplasm] + Water [cytosol] → ADP [cytosol] + Glycyl-L-aspartate [cytosol] + proton [cytosol] + hydrogenphosphate [cytosol]. Glycyl-L-aspartate transport via ABC system, periplasmatic, no gene assigned.
- glycine betaine [extracellular space] ⇌ glycine betaine [periplasm]. glycine betaine diffusion extracellular to periplasm, no gene assigned.
- ATP [cytosol] + glycine betaine [periplasm] + Water [cytosol] → ADP [cytosol] + glycine betaine [cytosol] + proton [cytosol] + hydrogenphosphate [cytosol]. Glycine betaine transport via ABC system, periplasmatic, no gene assigned.
- glycine betaine [periplasm] + proton [periplasm] ⇌ glycine betaine [cytosol] + proton [cytosol]. Glycine betaine transport via proton symport, reversible, periplasmatic, no gene assigned.
- Glycerol 3-phosphate [extracellular space] ⇌ Glycerol 3-phosphate [periplasm]. Glycerol 3-phosphate diffusion extracellular to periplasm, no gene assigned.
- ATP [cytosol] + Glycerol 3-phosphate [periplasm] + Water [cytosol] → ADP [cytosol] + Glycerol 3-phosphate [cytosol] + proton [cytosol] + hydrogenphosphate [cytosol]. sn-Glycerol 3-phosphate transport via ABC system, periplasmatic (EC 3.6.3.20), no gene assigned.
- Glycerol 3-phosphate [periplasm] + proton [periplasm] → Glycerol 3-phosphate [cytosol] + proton [cytosol]. glycerol-3-phosphate transport in via proton symport irreversible, periplasmatic, no gene assigned.
- glycolate [extracellular space] ⇌ glycolate [periplasm]. glycolate diffusion extracellular to periplasm, no gene assigned.
- glycolate [periplasm] + proton [periplasm] ⇌ glycolate [cytosol] + proton [cytosol]. glycolate transport via proton symport, reversible, periplasmatic, no gene assigned.
- Gly-Cys [extracellular space] ⇌ Gly-Cys [periplasm]. Gly-Cys diffusion extracellular to periplasm, no gene assigned.
- ATP [cytosol] + Gly-Cys [periplasm] + Water [cytosol] → ADP [cytosol] + Gly-Cys [cytosol] + proton [cytosol] + hydrogenphosphate [cytosol]. Gly-Cys ABC transporter, periplasmatic, no gene assigned.
- Glycerol [extracellular space] ⇌ Glycerol [periplasm]. Glycerol diffusion extracellular to periplasm, no gene assigned.
- Glycerol [cytosol] ⇌ Glycerol [periplasm]. Glycerol Transport via Channel, periplasmatic, no gene assigned.
- Glycyl-L-glutamine [extracellular space] ⇌ Glycyl-L-glutamine [periplasm]. Glycyl-L-glutamine diffusion extracellular to periplasm, no gene assigned.
- ATP [cytosol] + Glycyl-L-glutamine [periplasm] + Water [cytosol] → ADP [cytosol] + Glycyl-L-glutamine [cytosol] + proton [cytosol] + hydrogenphosphate [cytosol]. Glycyl-L-glutamine transport via ABC system, periplasmatic, no gene assigned.
- Glycyl-L-glutamate [extracellular space] ⇌ Glycyl-L-glutamate [periplasm]. Glycyl-L-glutamate diffusion extracellular to periplasm, no gene assigned.
- ATP [cytosol] + Glycyl-L-glutamate [periplasm] + Water [cytosol] → ADP [cytosol] + Glycyl-L-glutamate [cytosol] + proton [cytosol] + hydrogenphosphate [cytosol]. Glycyl-L-glutamate transport via ABC system, periplasmatic, no gene assigned.
- Glycylleucine [extracellular space] ⇌ Glycylleucine [periplasm]. Glycylleucine diffusion extracellular to periplasm, no gene assigned.
- Glycylleucine [periplasm] + proton [periplasm] → Glycylleucine [cytosol] + proton [cytosol]. Transport of Glycylleucine by the Apical Pept1 Amino Acid Transporters, periplasmatic, no gene assigned.
- Glycyl-L-methionine [extracellular space] ⇌ Glycyl-L-methionine [periplasm]. Glycyl-L-methionine diffusion extracellular to periplasm, no gene assigned.
- ATP [cytosol] + Glycyl-L-methionine [periplasm] + Water [cytosol] → ADP [cytosol] + Glycyl-L-methionine [cytosol] + proton [cytosol] + hydrogenphosphate [cytosol]. Glycyl-L-methionine transport via ABC system, periplasmatic, no gene assigned.
- Glycylphenylalanine [extracellular space] ⇌ Glycylphenylalanine [periplasm]. Glycylphenylalanine diffusion extracellular to periplasm, no gene assigned.
- ATP [cytosol] + Glycylphenylalanine [periplasm] + Water [cytosol] → ADP [cytosol] + Glycylphenylalanine [cytosol] + proton [cytosol] + hydrogenphosphate [cytosol]. Glycyl-L-phenylalanine transport via ABC system, periplasmatic, no gene assigned.
- Glycylproline [extracellular space] ⇌ Glycylproline [periplasm]. Glycylproline diffusion extracellular to periplasm, no gene assigned.
- ATP [cytosol] + Glycylproline [periplasm] + Water [cytosol] → ADP [cytosol] + Glycylproline [cytosol] + proton [cytosol] + hydrogenphosphate [cytosol]. Glycyl-L-proline transport via ABC system, periplasmatic, no gene assigned.
- Glycyl-L-tyrosine [extracellular space] ⇌ Glycyl-L-tyrosine [periplasm]. Glycyl-L-tyrosine diffusion extracellular to periplasm, no gene assigned.
- ATP [cytosol] + Glycyl-L-tyrosine [periplasm] + Water [cytosol] → ADP [cytosol] + Glycyl-L-tyrosine [cytosol] + proton [cytosol] + hydrogenphosphate [cytosol]. Glycyl-L-tyrosine transport via ABC system, periplasmatic, no gene assigned.
- Glycine [extracellular space] ⇌ Glycine [periplasm]. Glycine diffusion extracellular to periplasm, no gene assigned.
- Glycine [periplasm] + proton [periplasm] ⇌ Glycine [cytosol] + proton [cytosol]. Glycine Reversible Transport via Proton Symport, periplasmatic, no gene assigned.
- Gemfibrozil 1-O-Beta-Glucuronide [extracellular space] ⇌ Gemfibrozil 1-O-Beta-Glucuronide [periplasm]. Gemfibrozil 1-O-Beta-Glucuronide diffusion extracellular to periplasm, no gene assigned.
- Gemfibrozil 1-O-Beta-Glucuronide [periplasm] + proton [periplasm] → Gemfibrozil 1-O-Beta-Glucuronide [cytosol] + proton [cytosol]. Glucuronate transport in via proton symport Gemfibrozil 1-O-Beta-Glucuronide, periplasmatic, no gene assigned.
- M3 Glucuronide [extracellular space] ⇌ M3 Glucuronide [periplasm]. M3 Glucuronide diffusion extracellular to periplasm, no gene assigned.
- M3 Glucuronide [periplasm] + proton [periplasm] → M3 Glucuronide [cytosol] + proton [cytosol]. Glucuronate transport in via proton symport M3 Glucuronide, periplasmatic, no gene assigned.
- Gemfibrozil M3 (Benzoic Acid Metabolite) [cytosol] → Gemfibrozil M3 (Benzoic Acid Metabolite) [periplasm]. beta-glucuronidase reaction product export Gemfibrozil M3 (Benzoic Acid Metabolite), periplasmatic, no gene assigned.
- Gemfibrozil M3 (Benzoic Acid Metabolite) [extracellular space] ⇌ Gemfibrozil M3 (Benzoic Acid Metabolite) [periplasm]. Gemfibrozil M3 (Benzoic Acid Metabolite) diffusion extracellular to periplasm, no gene assigned.
- M2 Glucuronide [extracellular space] ⇌ M2 Glucuronide [periplasm]. M2 Glucuronide diffusion extracellular to periplasm, no gene assigned.
- M2 Glucuronide [periplasm] + proton [periplasm] → M2 Glucuronide [cytosol] + proton [cytosol]. Glucuronate transport in via proton symport M2 Glucuronide, periplasmatic, no gene assigned.
- Gemfibrozil M2 (Benzyl Alcohol Metabolite) [cytosol] → Gemfibrozil M2 (Benzyl Alcohol Metabolite) [periplasm]. beta-glucuronidase reaction product export Gemfibrozil M2 (Benzyl Alcohol Metabolite), periplasmatic, no gene assigned.
- Gemfibrozil M2 (Benzyl Alcohol Metabolite) [extracellular space] ⇌ Gemfibrozil M2 (Benzyl Alcohol Metabolite) [periplasm]. Gemfibrozil M2 (Benzyl Alcohol Metabolite) diffusion extracellular to periplasm, no gene assigned.
- M1 Glucuronide [extracellular space] ⇌ M1 Glucuronide [periplasm]. M1 Glucuronide diffusion extracellular to periplasm, no gene assigned.
- M1 Glucuronide [periplasm] + proton [periplasm] → M1 Glucuronide [cytosol] + proton [cytosol]. Glucuronate transport in via proton symport M1 Glucuronide, periplasmatic, no gene assigned.
- Gemfibrozil M1 (4-Ring Hydroxylated Metabolite) [cytosol] → Gemfibrozil M1 (4-Ring Hydroxylated Metabolite) [periplasm]. beta-glucuronidase reaction product export Gemfibrozil M1 (4-Ring Hydroxylated Metabolite), periplasmatic, no gene assigned.
- Gemfibrozil M1 (4-Ring Hydroxylated Metabolite) [extracellular space] ⇌ Gemfibrozil M1 (4-Ring Hydroxylated Metabolite) [periplasm]. Gemfibrozil M1 (4-Ring Hydroxylated Metabolite) diffusion extracellular to periplasm, no gene assigned.
- Gemfibrozil [cytosol] → Gemfibrozil [periplasm]. beta-glucuronidase reaction product export Gemfibrozil, periplasmatic, no gene assigned.
- Gemfibrozil [extracellular space] ⇌ Gemfibrozil [periplasm]. Gemfibrozil diffusion extracellular to periplasm, no gene assigned.
- Guanosine [extracellular space] ⇌ Guanosine [periplasm]. Guanosine diffusion extracellular to periplasm, no gene assigned.
- Guanosine [periplasm] + proton [periplasm] ⇌ Guanosine [cytosol] + proton [cytosol]. Guanosine Transport in via Proton Symport Reversible, periplasmatic, no gene assigned.
- glucuronide-thiomethyl-acetaminophen conjugate [extracellular space] ⇌ glucuronide-thiomethyl-acetaminophen conjugate [periplasm]. glucuronide-thiomethyl-acetaminophen conjugate diffusion extracellular to periplasm, no gene assigned.
- glucuronide-thiomethyl-acetaminophen conjugate [periplasm] + proton [periplasm] → glucuronide-thiomethyl-acetaminophen conjugate [cytosol] + proton [cytosol]. Glucuronate transport in via proton symport glucuronide-thiomethyl-acetaminophen conjugate, periplasmatic, no gene assigned.
- Water [extracellular space] ⇌ Water [periplasm]. Water diffusion extracellular to periplasm, no gene assigned.
- Water [periplasm] ⇌ Water [cytosol]. H2O Transport via Diffusion, periplasmatic, no gene assigned.
- Hydrogen [cytosol] ⇌ Hydrogen [periplasm]. hydrogen transport, periplasmatic, no gene assigned.
- Hydrogen [extracellular space] ⇌ Hydrogen [periplasm]. Hydrogen diffusion extracellular to periplasm, no gene assigned.
- hexanesulfonate [extracellular space] ⇌ hexanesulfonate [periplasm]. hexanesulfonate diffusion extracellular to periplasm, no gene assigned.
- ATP [cytosol] + Water [cytosol] + hexanesulfonate [periplasm] → ADP [cytosol] + proton [cytosol] + hexanesulfonate [cytosol] + hydrogenphosphate [cytosol]. hexanesulfonate transport via ABC system, periplasmatic, no gene assigned.
- ATP [cytosol] + Water [cytosol] + Hg2+ [cytosol] → ADP [cytosol] + proton [cytosol] + Hg2+ [periplasm] + hydrogenphosphate [cytosol]. Mercury (Hg+2) ABC transporter, periplasmatic, no gene assigned.
- Hg2+ [extracellular space] ⇌ Hg2+ [periplasm]. Hg2+ diffusion extracellular to periplasm, no gene assigned.
- L-histidine [extracellular space] ⇌ L-histidine [periplasm]. L-histidine diffusion extracellular to periplasm, no gene assigned.
- L-histidine [cytosol] ⇌ L-histidine [periplasm]. Transport of L-Histidine by Y+ Transporter, periplasmatic, no gene assigned.
- ATP [cytosol] + Water [cytosol] + L-histidine [periplasm] → ADP [cytosol] + proton [cytosol] + L-histidine [cytosol] + hydrogenphosphate [cytosol]. L-histidine transport via ABC system, periplasmatic (EC 3.6.3.21), no gene assigned.
- proton [periplasm] + L-histidine [periplasm] → proton [cytosol] + L-histidine [cytosol]. L histidine transport in via proton symport, periplasmatic, no gene assigned.
- Hesperetin 3,7-Diglucuronide [extracellular space] ⇌ Hesperetin 3,7-Diglucuronide [periplasm]. Hesperetin 3,7-Diglucuronide diffusion extracellular to periplasm, no gene assigned.
- proton [periplasm] + Hesperetin 3,7-Diglucuronide [periplasm] → proton [cytosol] + Hesperetin 3,7-Diglucuronide [cytosol]. Glucuronate transport in via proton symport Hesperetin 3 7-Diglucuronide, periplasmatic, no gene assigned.
- Hesperetin 3-O-Glucuronide 7-Sulfate [extracellular space] ⇌ Hesperetin 3-O-Glucuronide 7-Sulfate [periplasm]. Hesperetin 3-O-Glucuronide 7-Sulfate diffusion extracellular to periplasm, no gene assigned.
- proton [periplasm] + Hesperetin 3-O-Glucuronide 7-Sulfate [periplasm] → proton [cytosol] + Hesperetin 3-O-Glucuronide 7-Sulfate [cytosol]. Glucuronate transport in via proton symport Hesperetin 3-O-Glucuronide 7-Sulfate, periplasmatic, no gene assigned.
- Hesperetin 3-O-Glucuronide (Aglycone Of Hesperidin) [extracellular space] ⇌ Hesperetin 3-O-Glucuronide (Aglycone Of Hesperidin) [periplasm]. Hesperetin 3-O-Glucuronide (Aglycone Of Hesperidin) diffusion extracellular to periplasm, no gene assigned.
- proton [periplasm] + Hesperetin 3-O-Glucuronide (Aglycone Of Hesperidin) [periplasm] → proton [cytosol] + Hesperetin 3-O-Glucuronide (Aglycone Of Hesperidin) [cytosol]. Glucuronate transport in via proton symport Hesperetin 3-O-Glucuronide (Aglycone Of Hesperidin), periplasmatic, no gene assigned.
- Hesperetin 3-O-Glucuronide (Aglycone Of Hesperidin) [cytosol] → Hesperetin 3-O-Glucuronide (Aglycone Of Hesperidin) [periplasm]. beta-glucuronidase reaction product export Hesperetin 3-O-Glucuronide (Aglycone Of Hesperidin), periplasmatic, no gene assigned.
- Hesperetin 3-O-Sulfate [cytosol] → Hesperetin 3-O-Sulfate [periplasm]. beta-glucuronidase reaction product export Hesperetin 3-O-Sulfate, periplasmatic, no gene assigned.
- Hesperetin 3-O-Sulfate [extracellular space] ⇌ Hesperetin 3-O-Sulfate [periplasm]. Hesperetin 3-O-Sulfate diffusion extracellular to periplasm, no gene assigned.
- Hesperetin 7-O-Glucuronide 3-Sulfate [extracellular space] ⇌ Hesperetin 7-O-Glucuronide 3-Sulfate [periplasm]. Hesperetin 7-O-Glucuronide 3-Sulfate diffusion extracellular to periplasm, no gene assigned.
- proton [periplasm] + Hesperetin 7-O-Glucuronide 3-Sulfate [periplasm] → proton [cytosol] + Hesperetin 7-O-Glucuronide 3-Sulfate [cytosol]. Glucuronate transport in via proton symport Hesperetin 7-O-Glucuronide 3-Sulfate, periplasmatic, no gene assigned.
- Hesperetin 7-O-Glucuronide (Aglycone Of Hesperidin) [extracellular space] ⇌ Hesperetin 7-O-Glucuronide (Aglycone Of Hesperidin) [periplasm]. Hesperetin 7-O-Glucuronide (Aglycone Of Hesperidin) diffusion extracellular to periplasm, no gene assigned.
- proton [periplasm] + Hesperetin 7-O-Glucuronide (Aglycone Of Hesperidin) [periplasm] → proton [cytosol] + Hesperetin 7-O-Glucuronide (Aglycone Of Hesperidin) [cytosol]. Glucuronate transport in via proton symport Hesperetin 7-O-Glucuronide (Aglycone Of Hesperidin), periplasmatic, no gene assigned.
- Hesperetin 7-O-Glucuronide (Aglycone Of Hesperidin) [cytosol] → Hesperetin 7-O-Glucuronide (Aglycone Of Hesperidin) [periplasm]. beta-glucuronidase reaction product export Hesperetin 7-O-Glucuronide (Aglycone Of Hesperidin), periplasmatic, no gene assigned.
- Hesperetin 7-O-Sulfate [cytosol] → Hesperetin 7-O-Sulfate [periplasm]. beta-glucuronidase reaction product export Hesperetin 7-O-Sulfate, periplasmatic, no gene assigned.
- Hesperetin 7-O-Sulfate [extracellular space] ⇌ Hesperetin 7-O-Sulfate [periplasm]. Hesperetin 7-O-Sulfate diffusion extracellular to periplasm, no gene assigned.
- Hesperetin [cytosol] → Hesperetin [periplasm]. beta-glucuronidase reaction product export Hesperetin, periplasmatic, no gene assigned.
- Hesperetin [extracellular space] ⇌ Hesperetin [periplasm]. Hesperetin diffusion extracellular to periplasm, no gene assigned.
- Hypoxanthine [extracellular space] ⇌ Hypoxanthine [periplasm]. Hypoxanthine diffusion extracellular to periplasm, no gene assigned.
- Hypoxanthine [periplasm] → Hypoxanthine [cytosol]. Hypoxanthine transport irreversible, periplasmatic, no gene assigned.
- proton [extracellular space] ⇌ proton [periplasm]. proton diffusion extracellular to periplasm, no gene assigned.
- ibuprofen acyl glucuronide [extracellular space] ⇌ ibuprofen acyl glucuronide [periplasm]. ibuprofen acyl glucuronide diffusion extracellular to periplasm, no gene assigned.
- proton [periplasm] + ibuprofen acyl glucuronide [periplasm] → proton [cytosol] + ibuprofen acyl glucuronide [cytosol]. Glucuronate transport in via proton symport ibuprofen acyl glucuronide, periplasmatic, no gene assigned.
- ibuprofen-S [cytosol] → ibuprofen-S [periplasm]. beta-glucuronidase reaction product export ibuprofen-S, periplasmatic, no gene assigned.
- ibuprofen-S [extracellular space] ⇌ ibuprofen-S [periplasm]. ibuprofen-S diffusion extracellular to periplasm, no gene assigned.
- L-Idonate [extracellular space] ⇌ L-Idonate [periplasm]. L-Idonate diffusion extracellular to periplasm, no gene assigned.
- proton [periplasm] + L-Idonate [periplasm] ⇌ proton [cytosol] + L-Idonate [cytosol]. L-idonate transport via proton symport, reversible, periplasmatic (EC 3.6.3), no gene assigned.
- L-isoleucine [extracellular space] ⇌ L-isoleucine [periplasm]. L-isoleucine diffusion extracellular to periplasm, no gene assigned.
- ATP [cytosol] + Water [cytosol] + L-isoleucine [periplasm] → ADP [cytosol] + proton [cytosol] + L-isoleucine [cytosol] + hydrogenphosphate [cytosol]. L-isoleucine transport via ABC system, periplasmatic, no gene assigned.
- proton [periplasm] + L-isoleucine [periplasm] ⇌ proton [cytosol] + L-isoleucine [cytosol]. L-isoleucine reversible transport via proton symport, periplasmatic, no gene assigned.
- Indomethacin Glucuronide [extracellular space] ⇌ Indomethacin Glucuronide [periplasm]. Indomethacin Glucuronide diffusion extracellular to periplasm, no gene assigned.
- proton [periplasm] + Indomethacin Glucuronide [periplasm] → proton [cytosol] + Indomethacin Glucuronide [cytosol]. Glucuronate transport in via proton symport Indomethacin Glucuronide, periplasmatic, no gene assigned.
- Indomethacin [cytosol] → Indomethacin [periplasm]. beta-glucuronidase reaction product export Indomethacin, periplasmatic, no gene assigned.
- Indomethacin [extracellular space] ⇌ Indomethacin [periplasm]. Indomethacin diffusion extracellular to periplasm, no gene assigned.
- indole-3-acetate [extracellular space] ⇌ indole-3-acetate [periplasm]. indole-3-acetate diffusion extracellular to periplasm, no gene assigned.
- proton [periplasm] + indole-3-acetate [periplasm] ⇌ proton [cytosol] + indole-3-acetate [cytosol]. Indole-3-acetate transport in via proton symport reversible, periplasmatic, no gene assigned.
- Indole [extracellular space] ⇌ Indole [periplasm]. Indole diffusion extracellular to periplasm, no gene assigned.
- proton [periplasm] + Indole [periplasm] ⇌ proton [cytosol] + Indole [cytosol]. Indole transport via proton symport, reversible, periplasmatic, no gene assigned.
- Inosine [extracellular space] ⇌ Inosine [periplasm]. Inosine diffusion extracellular to periplasm, no gene assigned.
- proton [periplasm] + Inosine [periplasm] ⇌ proton [cytosol] + Inosine [cytosol]. Inosine Transport in via Proton Symport, Reversible, periplasmatic, no gene assigned.
- Indanyl Glucuronide M1 [extracellular space] ⇌ Indanyl Glucuronide M1 [periplasm]. Indanyl Glucuronide M1 diffusion extracellular to periplasm, no gene assigned.
- proton [periplasm] + Indanyl Glucuronide M1 [periplasm] → proton [cytosol] + Indanyl Glucuronide M1 [cytosol]. Glucuronate transport in via proton symport Indanyl Glucuronide M1, periplasmatic, no gene assigned.
- Indinavir [cytosol] → Indinavir [periplasm]. beta-glucuronidase reaction product export Indinavir, periplasmatic, no gene assigned.
- Indinavir [extracellular space] ⇌ Indinavir [periplasm]. Indinavir diffusion extracellular to periplasm, no gene assigned.
- Isethionic acid [extracellular space] ⇌ Isethionic acid [periplasm]. Isethionic acid diffusion extracellular to periplasm, no gene assigned.
- ATP [cytosol] + Water [cytosol] + Isethionic acid [periplasm] → ADP [cytosol] + proton [cytosol] + Isethionic acid [cytosol] + hydrogenphosphate [cytosol]. isethionate transport via ABC system, periplasmatic, no gene assigned.
- Isoniazid [extracellular space] ⇌ Isoniazid [periplasm]. Isoniazid diffusion extracellular to periplasm, no gene assigned.
- Isoniazid [periplasm] ⇌ Isoniazid [cytosol]. Isoniazid permease, periplasmatic, no gene assigned.
- Isosorbide 5-Mononitrate 2-Beta-D-Glucuronide [extracellular space] ⇌ Isosorbide 5-Mononitrate 2-Beta-D-Glucuronide [periplasm]. Isosorbide 5-Mononitrate 2-Beta-D-Glucuronide diffusion extracellular to periplasm, no gene assigned.
- proton [periplasm] + Isosorbide 5-Mononitrate 2-Beta-D-Glucuronide [periplasm] → proton [cytosol] + Isosorbide 5-Mononitrate 2-Beta-D-Glucuronide [cytosol]. Glucuronate transport in via proton symport Isosorbide 5-Mononitrate 2-Beta-D-Glucuronide, periplasmatic, no gene assigned.
- Isosorbide 5-Mononitrate [cytosol] → Isosorbide 5-Mononitrate [periplasm]. beta-glucuronidase reaction product export Isosorbide 5-Mononitrate, periplasmatic, no gene assigned.
- Isosorbide 5-Mononitrate [extracellular space] ⇌ Isosorbide 5-Mononitrate [periplasm]. Isosorbide 5-Mononitrate  diffusion extracellular to periplasm, no gene assigned.
- Ketoprofen Glucuronide [extracellular space] ⇌ Ketoprofen Glucuronide [periplasm]. Ketoprofen Glucuronide diffusion extracellular to periplasm, no gene assigned.
- proton [periplasm] + Ketoprofen Glucuronide [periplasm] → proton [cytosol] + Ketoprofen Glucuronide [cytosol]. Glucuronate transport in via proton symport Ketoprofen Glucuronide, periplasmatic, no gene assigned.
- Ketoprofen (2-(3-Benzoylphenyl)Propionic Acid) [cytosol] → Ketoprofen (2-(3-Benzoylphenyl)Propionic Acid) [periplasm]. beta-glucuronidase reaction product export Ketoprofen (2-(3-Benzoylphenyl)Propionic Acid), periplasmatic, no gene assigned.
- Ketoprofen (2-(3-Benzoylphenyl)Propionic Acid) [extracellular space] ⇌ Ketoprofen (2-(3-Benzoylphenyl)Propionic Acid) [periplasm]. Ketoprofen (2-(3-Benzoylphenyl)Propionic Acid) diffusion extracellular to periplasm, no gene assigned.
- potassium [extracellular space] ⇌ potassium [periplasm]. potassium diffusion extracellular to periplasm, no gene assigned.
- potassium [periplasm] ⇌ potassium [cytosol]. potassium transport via uniport reversible (facilitated diffusion), periplasmatic, no gene assigned.
- proton [periplasm] + potassium [cytosol] → proton [cytosol] + potassium [periplasm]. potassium proton antiporter irreversible, periplasmatic, no gene assigned.
- Lactulose [extracellular space] ⇌ Lactulose [periplasm]. Lactulose diffusion extracellular to periplasm, no gene assigned.
- proton [periplasm] + Lactulose [periplasm] ⇌ proton [cytosol] + Lactulose [cytosol]. Lactulose transport via proton symport, periplasmatic, no gene assigned.
- D-lactate [extracellular space] ⇌ D-lactate [periplasm]. D-lactate diffusion extracellular to periplasm, no gene assigned.
- proton [periplasm] + D-lactate [periplasm] ⇌ proton [cytosol] + D-lactate [cytosol]. D-Lactate Transport via Proton Symport, periplasmatic, no gene assigned.
- L-lactate [extracellular space] ⇌ L-lactate [periplasm]. L-lactate diffusion extracellular to periplasm, no gene assigned.
- proton [periplasm] + L-lactate [periplasm] ⇌ proton [cytosol] + L-lactate [cytosol]. L-Lactate Reversible Transport via Proton Symport, periplasmatic, no gene assigned.
- Lactose [extracellular space] ⇌ Lactose [periplasm]. Lactose diffusion extracellular to periplasm, no gene assigned.
- ATP [cytosol] + Water [cytosol] + Lactose [periplasm] → ADP [cytosol] + proton [cytosol] + Lactose [cytosol] + hydrogenphosphate [cytosol]. lactose transport via ABC system (import), periplasmatic, no gene assigned.
- proton [periplasm] + Lactose [periplasm] ⇌ proton [cytosol] + Lactose [cytosol]. Lactose transport via proton symport, periplasmatic, no gene assigned.
- L-cysteate(1-) [extracellular space] ⇌ L-cysteate(1-) [periplasm]. L-cysteate(1-) diffusion extracellular to periplasm, no gene assigned.
- L-cysteate(1-) [periplasm] + ATP [cytosol] + Water [cytosol] → L-cysteate(1-) [cytosol] + ADP [cytosol] + proton [cytosol] + hydrogenphosphate [cytosol]. L-cysteate transport via ABC system, periplasmatic, no gene assigned.
- L-leucine [extracellular space] ⇌ L-leucine [periplasm]. L-leucine diffusion extracellular to periplasm, no gene assigned.
- ATP [cytosol] + Water [cytosol] + L-leucine [periplasm] → ADP [cytosol] + proton [cytosol] + L-leucine [cytosol] + hydrogenphosphate [cytosol]. L-leucine transport via ABC system, periplasmatic, no gene assigned.
- proton [periplasm] + L-leucine [periplasm] ⇌ proton [cytosol] + L-leucine [cytosol]. L-leucine reversible transport via proton symport, periplasmatic, no gene assigned.
- Losartan-E3174/ losartan-M6 [cytosol] → Losartan-E3174/ losartan-M6 [periplasm]. beta-glucuronidase reaction product export Losartan-E3174/ losartan-M6, periplasmatic, no gene assigned.
- Losartan-E3174/ losartan-M6 [extracellular space] ⇌ Losartan-E3174/ losartan-M6 [periplasm]. Losartan-E3174/ losartan-M6 diffusion extracellular to periplasm, no gene assigned.
- Losartan-N1-glucuronide [extracellular space] ⇌ Losartan-N1-glucuronide [periplasm]. Losartan-N1-glucuronide diffusion extracellular to periplasm, no gene assigned.
- proton [periplasm] + Losartan-N1-glucuronide [periplasm] → proton [cytosol] + Losartan-N1-glucuronide [cytosol]. Glucuronate transport in via proton symport Losartan-N1-glucuronide, periplasmatic, no gene assigned.
- Losartan-M4 (glucuronide derivative) [extracellular space] ⇌ Losartan-M4 (glucuronide derivative) [periplasm]. Losartan-M4 (glucuronide derivative) diffusion extracellular to periplasm, no gene assigned.
- proton [periplasm] + Losartan-M4 (glucuronide derivative) [periplasm] → proton [cytosol] + Losartan-M4 (glucuronide derivative) [cytosol]. Glucuronate transport in via proton symport Losartan-M4 (glucuronide derivative), periplasmatic, no gene assigned.
- Losartan-N2-glucuronide / Losartan-M7 [extracellular space] ⇌ Losartan-N2-glucuronide / Losartan-M7 [periplasm]. Losartan-N2-glucuronide / Losartan-M7 diffusion extracellular to periplasm, no gene assigned.
- proton [periplasm] + Losartan-N2-glucuronide / Losartan-M7 [periplasm] → proton [cytosol] + Losartan-N2-glucuronide / Losartan-M7 [cytosol]. Glucuronate transport in via proton symport Losartan-N2-glucuronide / Losartan-M7, periplasmatic, no gene assigned.
- Losartan [cytosol] → Losartan [periplasm]. beta-glucuronidase reaction product export Losartan, periplasmatic, no gene assigned.
- Losartan [extracellular space] ⇌ Losartan [periplasm]. Losartan diffusion extracellular to periplasm, no gene assigned.
- Glycodeoxycholic Acid [extracellular space] ⇌ Glycodeoxycholic Acid [periplasm]. Glycodeoxycholic Acid diffusion extracellular to periplasm, no gene assigned.
- Maltohexaose [extracellular space] ⇌ Maltohexaose [periplasm]. Maltohexaose diffusion extracellular to periplasm, no gene assigned.
- ATP [cytosol] + Water [cytosol] + Maltohexaose [periplasm] → ADP [cytosol] + proton [cytosol] + Maltohexaose [cytosol] + hydrogenphosphate [cytosol]. maltohexaose transport via ABC system, periplasmatic, no gene assigned.
- maltotriose [extracellular space] ⇌ maltotriose [periplasm]. maltotriose diffusion extracellular to periplasm, no gene assigned.
- ATP [cytosol] + Water [cytosol] + maltotriose [periplasm] → ADP [cytosol] + proton [cytosol] + maltotriose [cytosol] + hydrogenphosphate [cytosol]. Maltotriose transport via ABC system, periplasmatic (EC 3.6.3), no gene assigned.
- Maltose [extracellular space] ⇌ Maltose [periplasm]. Maltose diffusion extracellular to periplasm, no gene assigned.
- ATP [cytosol] + Water [cytosol] + Maltose [periplasm] → ADP [cytosol] + proton [cytosol] + Maltose [cytosol] + hydrogenphosphate [cytosol]. maltose transport via ABC system, periplasmatic (EC 3.6.3.19), no gene assigned.
- Maltose [periplasm] + Phosphoenolpyruvate [cytosol] → Maltose 6-phosphate [cytosol] + Pyruvate [cytosol]. maltose transport via PEP:Pyr PTS, periplasmatic, no gene assigned.
- L-malate [extracellular space] ⇌ L-malate [periplasm]. (S)-malate(2-) diffusion extracellular to periplasm, no gene assigned.
- 2 proton [periplasm] + L-malate [periplasm] → 2 proton [cytosol] + L-malate [cytosol]. Malate transport via proton symport (2 H), periplasmatic, no gene assigned.
- proton [periplasm] + L-malate [periplasm] ⇌ proton [cytosol] + L-malate [cytosol]. L-malate reversible transport via proton symport, periplasmatic, no gene assigned.
- D-Mannose 6-phosphate [extracellular space] ⇌ D-Mannose 6-phosphate [periplasm]. D-Mannose 6-phosphate diffusion extracellular to periplasm, no gene assigned.
- D-Mannose 6-phosphate [periplasm] + 2 hydrogenphosphate [cytosol] → D-Mannose 6-phosphate [cytosol] + 2 hydrogenphosphate [periplasm]. Mannose-6-phosphate transport via phosphate antiport, periplasmatic, no gene assigned.
- mannotriose (beta-1,4) [extracellular space] ⇌ mannotriose (beta-1,4) [periplasm]. mannotriose (beta-1,4) diffusion extracellular to periplasm, no gene assigned.
- ATP [cytosol] + Water [cytosol] + mannotriose (beta-1,4) [periplasm] → ADP [cytosol] + proton [cytosol] + mannotriose (beta-1,4) [cytosol] + hydrogenphosphate [cytosol]. mannotriose transport via ABC transporter, periplasmatic, no gene assigned.
- D-Mannose [extracellular space] ⇌ D-Mannose [periplasm]. D-Mannose diffusion extracellular to periplasm, no gene assigned.
- ATP [cytosol] + Water [cytosol] + D-Mannose [periplasm] → ADP [cytosol] + proton [cytosol] + D-Mannose [cytosol] + hydrogenphosphate [cytosol]. mannose transport via ABC transporter, periplasmatic, no gene assigned.
- D-Mannose [periplasm] + Phosphoenolpyruvate [cytosol] → D-Mannose 6-phosphate [cytosol] + Pyruvate [cytosol]. D-mannose transport via PEP:Pyr PTS, periplasmatic, no gene assigned.
- Midazolam-Glucuronide [extracellular space] ⇌ Midazolam-Glucuronide [periplasm]. Midazolam-Glucuronide diffusion extracellular to periplasm, no gene assigned.
- proton [periplasm] + Midazolam-Glucuronide [periplasm] → proton [cytosol] + Midazolam-Glucuronide [cytosol]. Glucuronate transport in via proton symport Midazolam-glucuronide, periplasmatic, no gene assigned.
- Midazolam Glucuronide [extracellular space] ⇌ Midazolam Glucuronide [periplasm]. Midazolam Glucuronide diffusion extracellular to periplasm, no gene assigned.
- proton [periplasm] + Midazolam Glucuronide [periplasm] → proton [cytosol] + Midazolam Glucuronide [cytosol]. Glucuronate transport in via proton symport Midazolam Glucuronide, periplasmatic, no gene assigned.
- Midazolam [cytosol] → Midazolam [periplasm]. beta-glucuronidase reaction product export Midazolam, periplasmatic, no gene assigned.
- Midazolam [extracellular space] ⇌ Midazolam [periplasm]. Midazolam diffusion extracellular to periplasm, no gene assigned.
- Melibiose [extracellular space] ⇌ Melibiose [periplasm]. Melibiose diffusion extracellular to periplasm, no gene assigned.
- proton [periplasm] + Melibiose [periplasm] ⇌ proton [cytosol] + Melibiose [cytosol]. Melibiose transport in via symport, reversible, periplasmatic, no gene assigned.
- methanol [extracellular space] ⇌ methanol [periplasm]. methanol diffusion extracellular to periplasm, no gene assigned.
- methanol [periplasm] ⇌ methanol [cytosol]. Methanol Diffusion, periplasmatic, no gene assigned.
- L-methionyl-L-alanine [extracellular space] ⇌ L-methionyl-L-alanine [periplasm]. L-methionyl-L-alanine diffusion extracellular to periplasm, no gene assigned.
- ATP [cytosol] + Water [cytosol] + L-methionyl-L-alanine [periplasm] → ADP [cytosol] + proton [cytosol] + L-methionyl-L-alanine [cytosol] + hydrogenphosphate [cytosol]. L-methionyl-L-alanine transport via ABC system, periplasmatic, no gene assigned.
- L-methionine-R-sulfoxide [extracellular space] ⇌ L-methionine-R-sulfoxide [periplasm]. L-methionine-R-sulfoxide diffusion extracellular to periplasm, no gene assigned.
- ATP [cytosol] + Water [cytosol] + L-methionine-R-sulfoxide [periplasm] → ADP [cytosol] + proton [cytosol] + L-methionine-R-sulfoxide [cytosol] + hydrogenphosphate [cytosol]. L-methionine R-oxide transport via ABC system, periplasmatic, no gene assigned.
- L-Methionine Sulfoxide [extracellular space] ⇌ L-Methionine Sulfoxide [periplasm]. L-Methionine Sulfoxide diffusion extracellular to periplasm, no gene assigned.
- ATP [cytosol] + Water [cytosol] + L-Methionine Sulfoxide [periplasm] → ADP [cytosol] + proton [cytosol] + L-Methionine Sulfoxide [cytosol] + hydrogenphosphate [cytosol]. L-methionine S-oxide transport via ABC system, periplasmatic, no gene assigned.
- D-Methionine [extracellular space] ⇌ D-Methionine [periplasm]. D-Methionine diffusion extracellular to periplasm, no gene assigned.
- ATP [cytosol] + Water [cytosol] + D-Methionine [periplasm] → ADP [cytosol] + proton [cytosol] + D-Methionine [cytosol] + hydrogenphosphate [cytosol]. D-methionine transport via ABC system, periplasmatic, no gene assigned.
- L-methionine [extracellular space] ⇌ L-methionine [periplasm]. L-methionine diffusion extracellular to periplasm, no gene assigned.
- magnesium [extracellular space] ⇌ magnesium [periplasm]. magnesium diffusion extracellular to periplasm, no gene assigned.
- ATP [cytosol] + Water [cytosol] + magnesium [periplasm] → ADP [cytosol] + proton [cytosol] + magnesium [cytosol] + hydrogenphosphate [cytosol]. magnesium transport via ABC system, periplasmatic, no gene assigned.
- magnesium [cytosol] ⇌ magnesium [periplasm]. magnesium transport in/out via permease (no H+), periplasmatic, no gene assigned.
- Misonidazole Glucuronide [extracellular space] ⇌ Misonidazole Glucuronide [periplasm]. Misonidazole Glucuronide diffusion extracellular to periplasm, no gene assigned.
- proton [periplasm] + Misonidazole Glucuronide [periplasm] → proton [cytosol] + Misonidazole Glucuronide [cytosol]. Glucuronate transport in via proton symport Misonidazole Glucuronide, periplasmatic, no gene assigned.
- Misonidazole [cytosol] → Misonidazole [periplasm]. beta-glucuronidase reaction product export Misonidazole, periplasmatic, no gene assigned.
- Misonidazole [extracellular space] ⇌ Misonidazole [periplasm]. Misonidazole diffusion extracellular to periplasm, no gene assigned.
- Menaquinone 8 [cytosol] ⇌ Menaquinone 8 [periplasm]. Menaquinone Secretion/ Uptake (Menaquinone 8), periplasmatic, no gene assigned.
- Menaquinone 8 [extracellular space] ⇌ Menaquinone 8 [periplasm]. Menaquinone 8 diffusion extracellular to periplasm, no gene assigned.
- Mn2+ [extracellular space] ⇌ Mn2+ [periplasm]. Mn2+ diffusion extracellular to periplasm, no gene assigned.